L-arabinose degradation IV in an organism or community that the file does not name
Subsystem of filtered-Reactions.tbl (DriesClose/Validation-PaRMMoSaHN), a genome-scale metabolic model of an organism or community that the file does not name. It holds 3 reactions and 7 genes.

- NAD + Glycolate => H+ + Glyoxalate + NADH in the cytosol. Glycolate:NAD+ oxidoreductase (EC 1.1.1.29), encoded by OCPOBL_13280 or OCPOBL_20335 or OCPOBL_23775. KEGG R00717; MetaNetX MNXR100331.
- NAD + Glycerate <=> H+ + NADH + Hydroxypyruvate in the cytosol. D-Glycerate:NAD+ 2-oxidoreductase (EC 1.1.1.29), encoded by OCPOBL_13280 or OCPOBL_20335 or OCPOBL_23775. KEGG R01388; MetaNetX MNXR100325.
- L-Arabinonate => H2O + 2-Dehydro-3-deoxy-L-pentonate in the cytosol. L-Arabinonate hydro-lyase (EC 4.2.1.25), encoded by OCPOBL_03990 or OCPOBL_16680 or OCPOBL_18315 or OCPOBL_24255. KEGG R02522; MetaNetX MNXR107563.